The Consensus Genome-Scale Metabolic Model of Yeast (hongzhonglu/digital_cell_course): Glycine, serine and threonine metabolism
Organism: Saccharomyces cerevisiae S288C
21 reactions and 17 genes.

1. aspartate kinase, EC 2.7.2.4
   ATP + L-aspartate -> 4-phospho-L-aspartate + ADP  (cytoplasm)
   Genes: HOM3 [YER052C]
   Evidence: PMID 9315655
   KEGG R00480; MetaNetX MNXR96085

2. aspartate-semialdehyde dehydrogenase, EC 1.2.1.11
   4-phospho-L-aspartate + H+ + NADPH -> L-aspartate 4-semialdehyde + NADP(+) + phosphate  (cytoplasm)
   Genes: HOM2 [YDR158W]
   Evidence: PMID 2570346
   KEGG R02291; MetaNetX MNXR96039

3. homoserine dehydrogenase (NADH), EC 1.1.1.3
   H+ + L-aspartate 4-semialdehyde + NADH -> L-homoserine + NAD  (cytoplasm)
   Genes: HOM6 [YJR139C]
   Evidence: PMID 8500624, 11341914
   KEGG R01775; MetaNetX MNXR100734

4. homoserine kinase, EC 2.7.1.39
   ATP + L-homoserine -> ADP + H+ + O-phospho-L-homoserine  (cytoplasm)
   Genes: THR1 [YHR025W]
   Evidence: PMID 8973190
   KEGG R01771; MetaNetX MNXR100737

5. threonine synthase, EC 4.2.3.1
   H2O + O-phospho-L-homoserine -> L-threonine + phosphate  (cytoplasm)
   Genes: THR4 [YCR053W]
   Evidence: PMID 8082795
   KEGG R01466; MetaNetX MNXR104846

6. threonine aldolase, EC 4.1.2.48
   L-threonine -> acetaldehyde + L-glycine  (cytoplasm)
   Genes: GLY1 [YEL046C]
   Evidence: PMID 9151955
   KEGG R00751; MetaNetX MNXR104833

7. glycine hydroxymethyltransferase, EC 2.1.2.1
   L-serine + THF <-> 5,10-methylenetetrahydrofolate + H2O + L-glycine  (cytoplasm)
   Genes: SHM2 [YLR058C]
   Evidence: PMID 8852837
   KEGG R00945; MetaNetX MNXR100142
   Note: alternative MetaNetX ID MNXR124474 (PR #220)

8. homoserine dehydrogenase (NADP), EC 1.1.1.3
   H+ + L-aspartate 4-semialdehyde + NADPH -> L-homoserine + NADP(+)  (cytoplasm)
   Genes: HOM6 [YJR139C]
   Evidence: PMID 8500624
   KEGG R01775; MetaNetX MNXR100734

9. glycine C-acetyltransferase
   CoA + L-2-amino-3-oxobutanoate -> acetyl-CoA + L-glycine  (cytoplasm)
   Evidence: PMID 3086094
   KEGG R00371; MetaNetX MNXR100313

10. glycine hydroxymethyltransferase, EC 2.1.2.1
   L-serine + THF <-> 5,10-methylenetetrahydrofolate + H2O + L-glycine  (mitochondrion)
   Genes: SHM1 [YBR263W]
   Evidence: PMID 22672422, 8852837
   KEGG R00945; MetaNetX MNXR100142
   Note: alternative MetaNetX ID MNXR124474 (PR #220)

11. glycine cleavage system, EC 1.4.4.2, 1.8.1.4, 2.1.2.10
   L-glycine + NAD + THF -> 5,10-methylenetetrahydrofolate + ammonium + CO2 + NADH  (mitochondrion)
   Genes: GCV3 [YAL044C] and GCV1 [YDR019C] and LPD1 [YFL018C] and GCV2 [YMR189W]

12. L-allo-threonine aldolase, EC 4.1.2.48
   L-allothreonine -> acetaldehyde + L-glycine  (cytoplasm)
   Genes: GLY1 [YEL046C]
   Evidence: PMID 9151955
   KEGG R06171; MetaNetX MNXR104834

13. phosphoglycerate dehydrogenase, EC 1.1.1.399, 1.1.1.95
   3-phosphonato-D-glycerate(3-) + NAD -> 3-phospho-hydroxypyruvate + H+ + NADH  (cytoplasm)
   Genes: SER3 [YER081W] or SER33 [YIL074C]
   Evidence: PMID 12525494
   KEGG R01513; MetaNetX MNXR102527

14. phosphoserine transaminase, EC 2.6.1.52
   3-phospho-hydroxypyruvate + L-glutamate -> 2-oxoglutarate + 3-phospho-serine  (cytoplasm)
   Genes: SER1 [YOR184W]
   Evidence: PMID 8017107
   KEGG R04173; MetaNetX MNXR103225

15. phosphoglycerate dehydrogenase, EC 1.1.1.95
   NAD + 2-hydroxyglutarate <-> 2-oxoglutarate + H+ + NADH  (cytoplasm)
   Genes: SER33 [YIL074C] or SER3 [YER081W]
   KEGG R08198; MetaNetX MNXR111769
   Note: metabolites observed in metabolomics data (PR #156)

16. phosphoserine phosphatase (L-serine), EC 3.1.3.3
   3-phospho-serine + H2O -> L-serine + phosphate  (cytoplasm)
   Genes: SER2 [YGR208W]
   Evidence: PMID 1326413
   KEGG R00582; MetaNetX MNXR103260

17. cystathionine beta-synthase, EC 4.2.1.22
   L-homocysteine + L-serine -> H2O + L-cystathionine  (cytoplasm)
   Genes: CYS4 [YGR155W]
   Evidence: PMID 10766767
   KEGG R01290; MetaNetX MNXR97019

18. L-2-amino-3-oxobutanoate decarboxylation (spontaneous)
   H+ + L-2-amino-3-oxobutanoate -> aminoacetone + CO2  (cytoplasm)
   KEGG R03758; MetaNetX MNXR95851

19. Aminoacetone:oxygen oxidoreductase(deaminating)(flavin-containing)
   aminoacetone + H2O + oxygen -> ammonium + hydrogen peroxide + methylglyoxal  (cytoplasm)
   Evidence: PMID 3086094
   KEGG R02529; MetaNetX MNXR95149

20. acid phosphatase / phosphotransferase, EC 3.1.3.-
   H2O + O-phospho-L-threonine -> L-threonine + phosphate  (cytoplasm)
   MetaNetX MNXR103332
   Note: added after the Biolog update (PR #149); rhea:30579;O-phospho-L-threonine_P Source

21. D-O-Phosphoserine phosphohydrolase, EC 3.1.3.3
   H2O + O-phosphonatooxy-D-serine(2-) <-> phosphate + D-Serine  (cytoplasm)
   KEGG R02853; MetaNetX MNXR103265
   Note: added after the Biolog update (PR #149); rhea:24873;O-phosphonatooxy-D-serine(2-)_P Source